One subsystem of EMBL GEMs Olsenella umbonata DSM 22620, a genome-scale metabolic model of Olsenella umbonata DSM 22620: 27 reactions and 11 genes.
The model file names no subsystems; reactions are grouped by the subsystem or pathway that their identifiers have in BiGG, VMH, KEGG or MetaCyc, so a group may be only a fragment of its pathway.

1. Acetaldehyde reversible transport
   Acetaldehyde [extracellular space] <=> Acetaldehyde [cytosol]
   Genes: none (spontaneous)

2. ARGtiDF
   L-Arginine [extracellular space] <=> L-Arginine [cytosol]
   Genes: WP_090863469.1

3. Butyrate transport via proton symport, reversible
   Butyrate (n-C4:0) [extracellular space] + H+ [extracellular space] <=> Butyrate (n-C4:0) [cytosol] + H+ [cytosol]

4. Benzoate transport (diffusion)
   Benzoate [extracellular space] <=> Benzoate [cytosol]
   Genes: none (spontaneous)

5. Choline transport via proton symport
   Choline [extracellular space] + H+ [extracellular space] <=> Choline [cytosol] + H+ [cytosol]

6. CO2 transporter via diffusion
   CO2 [extracellular space] <=> CO2 [cytosol]
   Genes: none (spontaneous)

7. Deoxyribose transport via ABC system
   ATP [cytosol] + H2O [cytosol] + Deoxyribose [extracellular space] => ADP [cytosol] + H+ [cytosol] + Phosphate [cytosol] + Deoxyribose [cytosol]

8. Glyceraldehyde facilitated diffusion
   D-Glyceraldehyde [extracellular space] <=> D-Glyceraldehyde [cytosol]
   Genes: WP_090861278.1

9. Glycerol transport via channel
   Glycerol [cytosol] <=> Glycerol [extracellular space]
   Genes: WP_090861278.1

10. Guanine reversible transport via proton symport
   Guanine [extracellular space] + H+ [extracellular space] => Guanine [cytosol] + H+ [cytosol]
   Genes: WP_090861934.1

11. H2O transport via diffusion
   H2O [extracellular space] <=> H2O [cytosol]
   Genes: none (spontaneous)

12. H2St
   Hydrogen sulfide [extracellular space] <=> Hydrogen sulfide [cytosol]
   Genes: none (spontaneous)

13. Hypoxanthine reversible transport via proton symport
   H+ [extracellular space] + Hypoxanthine [extracellular space] => H+ [cytosol] + Hypoxanthine [cytosol]
   Genes: WP_090861934.1

14. Indole transport via proton symport, reversible
   H+ [extracellular space] + Indole [extracellular space] <=> H+ [cytosol] + Indole [cytosol]

15. Potassium reversible transport  via proton symport
   H+ [extracellular space] + Potassium [extracellular space] => H+ [cytosol] + Potassium [cytosol]
   Genes: WP_090861373.1

16. LYStiDF
   L-Lysine [extracellular space] <=> L-Lysine [cytosol]
   Genes: WP_090863469.1

17. Sodium proton antiporter  HNA is 11
   Sodium [cytosol] + H+ [extracellular space] => H+ [cytosol] + Sodium [extracellular space]
   Genes: WP_090861162.1 or WP_090862828.1 or WP_090864278.1

18. Ammonia reversible transport
   Ammonium [extracellular space] <=> Ammonium [cytosol]
   Genes: WP_090861220.1 (can also be spontaneous)

19. O2 transport  diffusion
   O2 [extracellular space] <=> O2 [cytosol]
   Genes: none (spontaneous)

20. Phosphate reversible transport via symport
   H+ [extracellular space] + Phosphate [extracellular space] <=> H+ [cytosol] + Phosphate [cytosol]
   Genes: WP_090861528.1

21. Pantothenate sodium symporter
   Sodium [extracellular space] + (R)-Pantothenate [extracellular space] <=> Sodium [cytosol] + (R)-Pantothenate [cytosol]

22. Pyridoxine transport via diffusion
   Pyridoxine [extracellular space] <=> Pyridoxine [cytosol]

23. Spermidine transport out via proton antiport
   Spermidine [cytosol] + H+ [extracellular space] => H+ [cytosol] + Spermidine [extracellular space]
   Genes: WP_090863444.1

24. Thiamine transport in via proton symport
   H+ [extracellular space] + Thiamin [extracellular space] => H+ [cytosol] + Thiamin [cytosol]

25. Urea transport via facilitate diffusion
   Urea [extracellular space] <=> Urea [cytosol]
   Genes: WP_090861278.1

26. Ornithine transport via diffusion
   Ornithine [extracellular space] <=> Ornithine [cytosol]
   Genes: WP_090863469.1

27. Putrescine/ornithine antiporter
   Ornithine [cytosol] + Putrescine [extracellular space] <=> Putrescine [cytosol] + Ornithine [extracellular space]
   Genes: WP_090863813.1

Subsystem: Transport, extracellular